Cardiolipin Biosynthesis CL(a-15:0/i-19:0/i-20:0/24:0) (SMP0470198)

Organism: Homo sapiens
Category: Metabolite Pathway / Metabolic

Summary:
Cardiolipin (CL) is an important component of the inner mitochondrial membrane where it constitutes about 20% of the total lipid composition. It is essential for the optimal function of numerous enzymes that are involved in mitochondrial energy metabolism (Wikipedia). Cardiolipin biosynthesis occurs mainly in the mitochondria, but there also exists an alternative synthesis route for CDP-diacylglycerol that takes place in the endoplasmic reticulum. This second route may supplement this pathway. All membrane-localized enzymes are coloured dark green in the image. First, dihydroxyacetone phosphate (or glycerone phosphate) from glycolysis is used by the cytosolic enzyme glycerol-3-phosphate dehydrogenase [NAD(+)] to synthesize sn-glycerol 3-phosphate. Second, the mitochondrial outer membrane enzyme glycerol-3-phosphate acyltransferase esterifies an acyl-group to the sn-1 position of sn-glycerol 3-phosphate to form 1-acyl-sn-glycerol 3-phosphate (lysophosphatidic acid or LPA). Third, the enzyme 1-acyl-sn-glycerol-3-phosphate acyltransferase converts LPA into phosphatidic acid (PA or 1,2-diacyl-sn-glycerol 3-phosphate) by esterifying an acyl-group to the sn-2 position of the glycerol backbone. PA is then transferred to the inner mitochondrial membrane to continue cardiolipin synthesis. Fourth, magnesium-dependent phosphatidate cytidylyltransferase catalyzes the conversion of PA into CDP-diacylglycerol. Fifth, CDP-diacylglycerol--glycerol-3-phosphate 3-phosphatidyltransferase synthesizes phosphatidylglycerophosphate (PGP). Sixth, phosphatidylglycerophosphatase and protein-tyrosine phosphatase dephosphorylates PGP to form phosphatidylglycerol (PG). Last, cardiolipin synthase catalyzes the synthesis of cardiolipin by transferring a phosphatidyl group from a second CDP-diacylglycerol to PG. It requires a divalent metal cation cofactor.

Metabolites:
Anteisopentadecanoyl-CoA; CDP-DG(a-15:0/i-19:0); Coenzyme A; Cytidine monophosphate; Cytidine triphosphate; Dihydroxyacetone phosphate; Glycerol 3-phosphate; Hydrogen Ion; Isononadecanoyl-CoA; NAD; NADH; PG(16:0/16:0); Phosphate; Pyrophosphate; Water

References:
PMID 16678169, PMID 21173190, PMID 22409430, PMID 16460752, PMID 24549054, PMID 7772607, PMID 14702039, PMID 17974005